Biosynthesis of secondary metabolites - Tatumella citrea (part 1 of 3)
KEGG pathway tci01110
Organism: Tatumella citrea (Prokaryotes > Bacteria > Enterobacteria > Tatumella)
Projected from a reference pathway through KEGG orthologs, so not all of it need apply to this organism.
Class: Pathway map

Heme biosynthesis, plants and bacteria, glutamate => heme (module M00121, complete in this genome)
Step 1: L-Glutamate <=> L-Glutamyl-tRNA(Glu). tRNA(Glu) + L-Glutamate + ATP <=> L-Glutamyl-tRNA(Glu) + Diphosphate + AMP (R05578, EC 6.1.1.17). Catalysed by glutamyl-tRNA synthetase: A7K98_14240.
Step 2: L-Glutamyl-tRNA(Glu) <=> (S)-4-Amino-5-oxopentanoate. L-Glutamyl-tRNA(Glu) + NADPH + H+ <=> (S)-4-Amino-5-oxopentanoate + tRNA(Glu) + NADP+ (R04109, EC 1.2.1.70). Catalysed by glutamyl-tRNA reductase: A7K98_08355.
Step 3: (S)-4-Amino-5-oxopentanoate <=> 5-Aminolevulinate. 5-Aminolevulinate <=> (S)-4-Amino-5-oxopentanoate (R02272, EC 5.4.3.8). Catalysed by glutamate-1-semialdehyde 2,1-aminomutase: A7K98_15960.
Step 4: 5-Aminolevulinate <=> Porphobilinogen. 2 5-Aminolevulinate <=> Porphobilinogen + 2 H2O (R00036, EC 4.2.1.24). Catalysed by porphobilinogen synthase: A7K98_00125.
Step 5: Porphobilinogen <=> Hydroxymethylbilane. 4 Porphobilinogen + H2O <=> Hydroxymethylbilane + 4 Ammonia (R00084, EC 2.5.1.61). Catalysed by hydroxymethylbilane synthase: A7K98_18715.
Step 6: Hydroxymethylbilane <=> Uroporphyrinogen III. Hydroxymethylbilane <=> Uroporphyrinogen III + H2O (R03165, EC 4.2.1.75). Catalysed by uroporphyrinogen-III synthase: A7K98_18720.
Step 7: Uroporphyrinogen III <=> Coproporphyrinogen III. Uroporphyrinogen III <=> Coproporphyrinogen III + 4 CO2 (R03197, EC 4.1.1.37). Catalysed by uroporphyrinogen decarboxylase: A7K98_18335.
Step 8: Coproporphyrinogen III <=> Protoporphyrinogen IX. Coproporphyrinogen III + Oxygen <=> Protoporphyrinogen IX + 2 CO2 + 2 H2O (R03220, EC 1.3.3.3). Catalysed by coproporphyrinogen III oxidase: A7K98_14465. Alternatively: Coproporphyrinogen III + 2 S-Adenosyl-L-methionine <=> Protoporphyrinogen IX + 2 CO2 + 2 L-Methionine + 2 5'-Deoxyadenosine (R06895, EC 1.3.98.3). Catalysed by oxygen-independent coproporphyrinogen III oxidase: A7K98_20805.
Step 9: Protoporphyrinogen IX <=> Protoporphyrin. Protoporphyrinogen IX + 3 Quinone <=> Protoporphyrin + 3 Hydroquinone (R09489, EC 1.3.5.3). Catalysed by menaquinone-dependent protoporphyrinogen oxidase: A7K98_18480.
Step 10: Protoporphyrin <=> Heme. Protoporphyrin + Fe2+ <=> Heme + 2 H+ (R00310, EC 4.98.1.1). Catalysed by protoporphyrin/coproporphyrin ferrochelatase: A7K98_05520.

Valine/isoleucine biosynthesis, pyruvate => valine / 2-oxobutanoate => isoleucine (module M00019, complete in this genome)
Step 1: Pyruvate <=> (S)-2-Acetolactate. (S)-2-Acetolactate + CO2 <=> 2 Pyruvate (R00226, EC 2.2.1.6). Catalysed by acetolactate synthase I/II/III large subunit: A7K98_07980, A7K98_08000, A7K98_16255, A7K98_19700; acetolactate synthase I/III small subunit: A7K98_16250; acetolactate synthase II small subunit: ilvM (A7K98_19695).
Step 2: (S)-2-Acetolactate <=> 3-Hydroxy-3-methyl-2-oxobutanoic acid (R05071, EC 1.1.1.86). Catalysed by ketol-acid reductoisomerase: A7K98_19670.
Step 3: 3-Hydroxy-3-methyl-2-oxobutanoic acid <=> (R)-2,3-Dihydroxy-3-methylbutanoate. (R)-2,3-Dihydroxy-3-methylbutanoate + NADP+ <=> 3-Hydroxy-3-methyl-2-oxobutanoic acid + NADPH + H+ (R04440, EC 1.1.1.86). Catalysed by ketol-acid reductoisomerase: A7K98_19670.
- Alternative to steps 2-3: (S)-2-Acetolactate => (R)-2,3-Dihydroxy-3-methylbutanoate. (R)-2,3-Dihydroxy-3-methylbutanoate + NADP+ <=> (S)-2-Acetolactate + NADPH + H+ (R04439, EC 1.1.1.86). Catalysed by ketol-acid reductoisomerase: A7K98_19670.
Step 4: (R)-2,3-Dihydroxy-3-methylbutanoate <=> 3-Methyl-2-oxobutanoic acid. (R)-2,3-Dihydroxy-3-methylbutanoate <=> 3-Methyl-2-oxobutanoic acid + H2O (R04441, EC 4.2.1.9). Catalysed by dihydroxy-acid dehydratase: A7K98_02905, A7K98_19685.
Step 5: 3-Methyl-2-oxobutanoic acid <=> L-Valine. L-Valine + 2-Oxoglutarate <=> 3-Methyl-2-oxobutanoic acid + L-Glutamate (R01214, EC 2.6.1.42). Catalysed by branched-chain amino acid aminotransferase: A7K98_17190, A7K98_19690.
Step 6: New starting compound: 2-Oxobutanoate <=> (S)-2-Aceto-2-hydroxybutanoate. Pyruvate + 2-Oxobutanoate <=> (S)-2-Aceto-2-hydroxybutanoate + CO2 (R08648, EC 2.2.1.6). Catalysed by acetolactate synthase I/II/III large subunit: A7K98_07980, A7K98_08000, A7K98_16255, A7K98_19700; acetolactate synthase I/III small subunit: A7K98_16250; acetolactate synthase II small subunit: ilvM.
Step 7: (S)-2-Aceto-2-hydroxybutanoate <=> (R)-3-Hydroxy-3-methyl-2-oxopentanoate (R05069, EC 1.1.1.86). Catalysed by ketol-acid reductoisomerase: A7K98_19670.
Step 8: (R)-3-Hydroxy-3-methyl-2-oxopentanoate <=> (R)-2,3-Dihydroxy-3-methylpentanoate. (R)-2,3-Dihydroxy-3-methylpentanoate + NADP+ <=> (R)-3-Hydroxy-3-methyl-2-oxopentanoate + NADPH + H+ (R05068, EC 1.1.1.86). Catalysed by ketol-acid reductoisomerase: A7K98_19670.
Step 9: (R)-2,3-Dihydroxy-3-methylpentanoate <=> (S)-3-Methyl-2-oxopentanoic acid. (R)-2,3-Dihydroxy-3-methylpentanoate <=> (S)-3-Methyl-2-oxopentanoic acid + H2O (R05070, EC 4.2.1.9). Catalysed by dihydroxy-acid dehydratase: A7K98_02905, A7K98_19685.
Step 10: (S)-3-Methyl-2-oxopentanoic acid <=> L-Isoleucine. L-Isoleucine + 2-Oxoglutarate <=> (S)-3-Methyl-2-oxopentanoic acid + L-Glutamate (R02199, EC 2.6.1.42). Catalysed by branched-chain amino acid aminotransferase: A7K98_17190, A7K98_19690.

Histidine biosynthesis, PRPP => histidine (module M00026, complete in this genome)
Step 1: 5-Phospho-alpha-D-ribose 1-diphosphate <=> 1-(5-Phospho-D-ribosyl)-ATP. 1-(5-Phospho-D-ribosyl)-ATP + Diphosphate <=> ATP + 5-Phospho-alpha-D-ribose 1-diphosphate (R01071, EC 2.4.2.17). Catalysed by ATP phosphoribosyltransferase: A7K98_13060.
Step 2: 1-(5-Phospho-D-ribosyl)-ATP <=> Phosphoribosyl-AMP. 1-(5-Phospho-D-ribosyl)-ATP + H2O <=> Phosphoribosyl-AMP + Diphosphate (R04035, EC 3.6.1.31). Catalysed by phosphoribosyl-AMP cyclohydrolase / phosphoribosyl-ATP pyrophosphohydrolase: A7K98_13095.
Step 3: Phosphoribosyl-AMP <=> 5-(5-Phospho-D-ribosylaminoformimino)-1-(5-phosphoribosyl)-imidazole-4-carboxamide. Phosphoribosyl-AMP + H2O <=> 5-(5-Phospho-D-ribosylaminoformimino)-1-(5-phosphoribosyl)-imidazole-4-carboxamide (R04037, EC 3.5.4.19). Catalysed by phosphoribosyl-AMP cyclohydrolase / phosphoribosyl-ATP pyrophosphohydrolase: A7K98_13095.
Step 4: 5-(5-Phospho-D-ribosylaminoformimino)-1-(5-phosphoribosyl)-imidazole-4-carboxamide <=> N-(5'-Phospho-D-1'-ribulosylformimino)-5-amino-1-(5''-phospho-D-ribosyl)-4-imidazolecarboxamide (R04640, EC 5.3.1.16). Catalysed by phosphoribosylformimino-5-aminoimidazole carboxamide ribotide isomerase: A7K98_13085.
Step 5: N-(5'-Phospho-D-1'-ribulosylformimino)-5-amino-1-(5''-phospho-D-ribosyl)-4-imidazolecarboxamide <=> D-erythro-1-(Imidazol-4-yl)glycerol 3-phosphate. N-(5'-Phospho-D-1'-ribulosylformimino)-5-amino-1-(5''-phospho-D-ribosyl)-4-imidazolecarboxamide + L-Glutamine <=> D-erythro-1-(Imidazol-4-yl)glycerol 3-phosphate + 1-(5'-Phosphoribosyl)-5-amino-4-imidazolecarboxamide + L-Glutamate (R04558, EC 4.3.2.10). Catalysed by imidazole glycerol-phosphate synthase subunit HisF: A7K98_13090; imidazole glycerol-phosphate synthase subunit HisH: A7K98_13080.
Step 6: D-erythro-1-(Imidazol-4-yl)glycerol 3-phosphate <=> 3-(Imidazol-4-yl)-2-oxopropyl phosphate. D-erythro-1-(Imidazol-4-yl)glycerol 3-phosphate <=> 3-(Imidazol-4-yl)-2-oxopropyl phosphate + H2O (R03457, EC 4.2.1.19). Catalysed by imidazoleglycerol-phosphate dehydratase / histidinol-phosphatase: A7K98_13075.
Step 7: 3-(Imidazol-4-yl)-2-oxopropyl phosphate <=> L-Histidinol phosphate. L-Histidinol phosphate + 2-Oxoglutarate <=> 3-(Imidazol-4-yl)-2-oxopropyl phosphate + L-Glutamate (R03243, EC 2.6.1.9). Catalysed by histidinol-phosphate aminotransferase: A7K98_13070.
Step 8: L-Histidinol phosphate <=> L-Histidinol. L-Histidinol phosphate + H2O <=> L-Histidinol + Orthophosphate (R03013, EC 3.1.3.15). Catalysed by imidazoleglycerol-phosphate dehydratase / histidinol-phosphatase: A7K98_13075.
Step 9: L-Histidinol <=> L-Histidinal. L-Histidinol + NAD+ <=> L-Histidinal + NADH + H+ (R03012, EC 1.1.1.23). Catalysed by histidinol dehydrogenase: A7K98_09605, A7K98_13065.
Step 10: L-Histidinal <=> L-Histidine. L-Histidinal + H2O + NAD+ <=> L-Histidine + NADH + H+ (R01163, EC 1.1.1.23). Catalysed by histidinol dehydrogenase: A7K98_09605, A7K98_13065.

Riboflavin biosynthesis, plants and bacteria, GTP => riboflavin/FMN/FAD (module M00125, complete in this genome)
Step 1: GTP <=> 2,5-Diamino-6-(5-phospho-D-ribosylamino)pyrimidin-4(3H)-one. GTP + 4 H2O <=> Formate + 2,5-Diamino-6-(5-phospho-D-ribosylamino)pyrimidin-4(3H)-one + 2 Orthophosphate (R00425, EC 3.5.4.25). Catalysed by GTP cyclohydrolase II: A7K98_10195.
Step 2: 2,5-Diamino-6-(5-phospho-D-ribosylamino)pyrimidin-4(3H)-one <=> 5-Amino-6-(5'-phosphoribosylamino)uracil. 2,5-Diamino-6-(5-phospho-D-ribosylamino)pyrimidin-4(3H)-one + H2O <=> 5-Amino-6-(5'-phosphoribosylamino)uracil + Ammonia (R03459, EC 3.5.4.26). Catalysed by diaminohydroxyphosphoribosylaminopyrimidine deaminase / 5-amino-6-(5-phosphoribosylamino)uracil reductase: A7K98_05230.
Step 3: 5-Amino-6-(5'-phosphoribosylamino)uracil <=> 5-Amino-6-(5'-phospho-D-ribitylamino)uracil. 5-Amino-6-(5'-phospho-D-ribitylamino)uracil + NADP+ <=> 5-Amino-6-(5'-phosphoribosylamino)uracil + NADPH + H+ (R03458, EC 1.1.1.193). Catalysed by diaminohydroxyphosphoribosylaminopyrimidine deaminase / 5-amino-6-(5-phosphoribosylamino)uracil reductase: A7K98_05230.
Step 4: 5-Amino-6-(5'-phospho-D-ribitylamino)uracil <=> 5-Amino-6-(1-D-ribitylamino)uracil. 5-Amino-6-(5'-phospho-D-ribitylamino)uracil + H2O <=> 5-Amino-6-(1-D-ribitylamino)uracil + Orthophosphate (R07280, EC 3.1.3.104). Catalysed by FMN hydrolase / 5-amino-6-(5-phospho-D-ribitylamino)uracil phosphatase: A7K98_18680.
Step 5: New starting compound: D-Ribulose 5-phosphate <=> L-3,4-Dihydroxybutan-2-one 4-phosphate. D-Ribulose 5-phosphate <=> L-3,4-Dihydroxybutan-2-one 4-phosphate + Formate (R07281, EC 4.1.99.12). Catalysed by 3,4-dihydroxy 2-butanone 4-phosphate synthase: A7K98_03240.
Step 6: 5-Amino-6-(1-D-ribitylamino)uracil + L-3,4-Dihydroxybutan-2-one 4-phosphate <=> 6,7-Dimethyl-8-(D-ribityl)lumazine. 5-Amino-6-(1-D-ribitylamino)uracil + L-3,4-Dihydroxybutan-2-one 4-phosphate <=> 6,7-Dimethyl-8-(D-ribityl)lumazine + 2 H2O + Orthophosphate (R04457, EC 2.5.1.78). Catalysed by 6,7-dimethyl-8-ribityllumazine synthase: A7K98_05235.
Step 7: 6,7-Dimethyl-8-(D-ribityl)lumazine <=> Riboflavin. 2 6,7-Dimethyl-8-(D-ribityl)lumazine <=> Riboflavin + 5-Amino-6-(1-D-ribitylamino)uracil (R00066, EC 2.5.1.9). Catalysed by riboflavin synthase: A7K98_08680.
Step 8: Riboflavin <=> FMN. ATP + Riboflavin <=> ADP + FMN (R00549, EC 2.7.1.26). Catalysed by riboflavin kinase / FMN adenylyltransferase: A7K98_16420.
Step 9: FMN <=> FAD. ATP + FMN <=> Diphosphate + FAD (R00161, EC 2.7.7.2). Catalysed by riboflavin kinase / FMN adenylyltransferase: A7K98_16420.

Ubiquinone biosynthesis, prokaryotes, chorismate (+ polyprenyl-PP) => ubiquinol (module M00117, complete in this genome)
Step 1: Chorismate <=> 4-Hydroxybenzoate. 4-Hydroxybenzoate + Pyruvate <=> Chorismate (R01302, EC 4.1.3.40). Catalysed by chorismate lyase: A7K98_18165.
Step 2: 4-Hydroxybenzoate + all-trans-Polyprenyl diphosphate <=> 4-Hydroxy-3-polyprenylbenzoate. all-trans-Polyprenyl diphosphate + 4-Hydroxybenzoate <=> 4-Hydroxy-3-polyprenylbenzoate + Diphosphate (R05000, EC 2.5.1.39). Catalysed by 4-hydroxybenzoate polyprenyltransferase: A7K98_18160.
Step 3: 4-Hydroxy-3-polyprenylbenzoate <=> 2-Polyprenylphenol. 2-Polyprenylphenol + CO2 <=> 4-Hydroxy-3-polyprenylbenzoate (R04985, EC 4.1.1.98). Catalysed by 4-hydroxy-3-polyprenylbenzoate decarboxylase: A7K98_18515; flavin prenyltransferase: A7K98_13750, A7K98_19075.
Step 4: 2-Polyprenylphenol <=> 2-Polyprenyl-6-hydroxyphenol. 2-Polyprenylphenol + NADPH + H+ + Oxygen <=> 2-Polyprenyl-6-hydroxyphenol + NADP+ + H2O (R08768, EC 1.14.13.240). Catalysed by 2-polyprenylphenol 6-hydroxylase: A7K98_04125.
Step 5: 2-Polyprenyl-6-hydroxyphenol <=> 2-Polyprenyl-6-methoxyphenol. 2-Polyprenyl-6-hydroxyphenol + S-Adenosyl-L-methionine <=> 2-Polyprenyl-6-methoxyphenol + S-Adenosyl-L-homocysteine (R08769, EC 2.1.1.222). Catalysed by 2-polyprenyl-6-hydroxyphenyl methylase / 3-demethylubiquinone-9 3-methyltransferase: A7K98_13565.
Step 6: 2-Polyprenyl-6-methoxyphenol <=> 2-Methoxy-6-all-trans-polyprenyl-1,4-benzoquinol. 2-Polyprenyl-6-methoxyphenol + Oxygen <=> 2-Methoxy-6-all-trans-polyprenyl-1,4-benzoquinol + H2O (R12658, EC 1.14.13.-). Catalysed by 2-octaprenyl-6-methoxyphenol hydroxylase: A7K98_04120.
Step 7: 2-Methoxy-6-all-trans-polyprenyl-1,4-benzoquinol <=> 5-Methoxy-2-methyl-3-(all-trans-polyprenyl)benzene-1,4-diol. S-Adenosyl-L-methionine + 2-Methoxy-6-all-trans-polyprenyl-1,4-benzoquinol <=> S-Adenosyl-L-homocysteine + 5-Methoxy-2-methyl-3-(all-trans-polyprenyl)benzene-1,4-diol (R09737, EC 2.1.1.201). Catalysed by demethylmenaquinone methyltransferase / 2-methoxy-6-polyprenyl-1,4-benzoquinol methylase: A7K98_18555.
Step 8: 5-Methoxy-2-methyl-3-(all-trans-polyprenyl)benzene-1,4-diol <=> 3-Demethylubiquinol. 5-Methoxy-2-methyl-3-(all-trans-polyprenyl)benzene-1,4-diol + Reduced acceptor + Oxygen <=> 3-Demethylubiquinol + Acceptor + H2O (R12067, EC 1.14.99.60). Catalysed by 3-demethoxyubiquinol 3-hydroxylase: ubiF (A7K98_06030).
Step 9: 3-Demethylubiquinol <=> Ubiquinol. S-Adenosyl-L-methionine + 3-Demethylubiquinol <=> S-Adenosyl-L-homocysteine + Ubiquinol (R12657, EC 2.1.1.64). Catalysed by 2-polyprenyl-6-hydroxyphenyl methylase / 3-demethylubiquinone-9 3-methyltransferase: A7K98_13565.

C5 isoprenoid biosynthesis, non-mevalonate pathway (module M00096, complete in this genome)
Step 1: D-Glyceraldehyde 3-phosphate + Pyruvate <=> 1-Deoxy-D-xylulose 5-phosphate. Pyruvate + D-Glyceraldehyde 3-phosphate <=> 1-Deoxy-D-xylulose 5-phosphate + CO2 (R05636, EC 2.2.1.7). Catalysed by 1-deoxy-D-xylulose-5-phosphate synthase: A7K98_05255.
Step 2: 1-Deoxy-D-xylulose 5-phosphate <=> 2-C-Methyl-D-erythritol 4-phosphate. 2-C-Methyl-D-erythritol 4-phosphate + NADP+ <=> 1-Deoxy-D-xylulose 5-phosphate + NADPH + H+ (R05688, EC 1.1.1.267). Catalysed by 1-deoxy-D-xylulose-5-phosphate reductoisomerase: A7K98_15890.
Step 3: 2-C-Methyl-D-erythritol 4-phosphate <=> 4-(Cytidine 5'-diphospho)-2-C-methyl-D-erythritol. 2-C-Methyl-D-erythritol 4-phosphate + CTP <=> 4-(Cytidine 5'-diphospho)-2-C-methyl-D-erythritol + Diphosphate (R05633, EC 2.7.7.60). Catalysed by 2-C-methyl-D-erythritol 4-phosphate cytidylyltransferase: A7K98_04820.
Step 4: 4-(Cytidine 5'-diphospho)-2-C-methyl-D-erythritol <=> 2-Phospho-4-(cytidine 5'-diphospho)-2-C-methyl-D-erythritol. 4-(Cytidine 5'-diphospho)-2-C-methyl-D-erythritol + ATP <=> 2-Phospho-4-(cytidine 5'-diphospho)-2-C-methyl-D-erythritol + ADP (R05634, EC 2.7.1.148). Catalysed by 4-diphosphocytidyl-2-C-methyl-D-erythritol kinase: A7K98_08345.
Step 5: 2-Phospho-4-(cytidine 5'-diphospho)-2-C-methyl-D-erythritol <=> 2-C-Methyl-D-erythritol 2,4-cyclodiphosphate. 2-Phospho-4-(cytidine 5'-diphospho)-2-C-methyl-D-erythritol <=> 2-C-Methyl-D-erythritol 2,4-cyclodiphosphate + CMP (R05637, EC 4.6.1.12). Catalysed by 2-C-methyl-D-erythritol 2,4-cyclodiphosphate synthase: A7K98_04825.
Step 6: 2-C-Methyl-D-erythritol 2,4-cyclodiphosphate <=> 1-Hydroxy-2-methyl-2-butenyl 4-diphosphate. 2-C-Methyl-D-erythritol 2,4-cyclodiphosphate + 2 Reduced ferredoxin <=> 1-Hydroxy-2-methyl-2-butenyl 4-diphosphate + H2O + 2 Oxidized ferredoxin (R08689, EC 1.17.7.1). Catalysed by (E)-4-hydroxy-3-methylbut-2-enyl-diphosphate synthase: A7K98_14820. Alternatively: 1-Hydroxy-2-methyl-2-butenyl 4-diphosphate + H2O + Oxidized flavodoxin <=> 2-C-Methyl-D-erythritol 2,4-cyclodiphosphate + Reduced flavodoxin (R10859, EC 1.17.7.3). Catalysed by (E)-4-hydroxy-3-methylbut-2-enyl-diphosphate synthase: A7K98_14820.
Step 7: 1-Hydroxy-2-methyl-2-butenyl 4-diphosphate <=> Isopentenyl diphosphate. 1-Hydroxy-2-methyl-2-butenyl 4-diphosphate + 2 Reduced ferredoxin + 2 H+ <=> Isopentenyl diphosphate + 2 Oxidized ferredoxin + H2O (R05884, EC 1.17.7.4). Catalysed by 4-hydroxy-3-methylbut-2-en-1-yl diphosphate reductase: A7K98_16400.
Step 8: Isopentenyl diphosphate <=> Dimethylallyl diphosphate (R01123, EC 5.3.3.2). Catalysed by isopentenyl-diphosphate Delta-isomerase: A7K98_06520.

Siroheme biosynthesis, glutamyl-tRNA => siroheme (module M00846, complete in this genome)
Step 1: L-Glutamyl-tRNA(Glu) <=> (S)-4-Amino-5-oxopentanoate. Reaction R04109 (A7K98_08355), as in step 2 of module M00121.
Step 2: (S)-4-Amino-5-oxopentanoate <=> 5-Aminolevulinate. Reaction R02272 (A7K98_15960), as in step 3 of module M00121.
Step 3: 5-Aminolevulinate <=> Porphobilinogen. Reaction R00036 (A7K98_00125), as in step 4 of module M00121.
Step 4: Porphobilinogen <=> Hydroxymethylbilane. Reaction R00084 (A7K98_18715), as in step 5 of module M00121.
Step 5: Hydroxymethylbilane <=> Uroporphyrinogen III. Reaction R03165 (A7K98_18720), as in step 6 of module M00121.
Step 6: Uroporphyrinogen III <=> Precorrin 2. 2 S-Adenosyl-L-methionine + Uroporphyrinogen III <=> 2 S-Adenosyl-L-homocysteine + Precorrin 2 (R03194, EC 2.1.1.107). Catalysed by uroporphyrin-III C-methyltransferase / precorrin-2 dehydrogenase / sirohydrochlorin ferrochelatase: A7K98_04790; uroporphyrin-III C-methyltransferase: A7K98_20590; uroporphyrin-III C-methyltransferase: A7K98_18725.
Step 7: Precorrin 2 <=> Sirohydrochlorin. Precorrin 2 + NAD+ <=> Sirohydrochlorin + NADH + H+ (R03947, EC 1.3.1.76). Catalysed by uroporphyrin-III C-methyltransferase / precorrin-2 dehydrogenase / sirohydrochlorin ferrochelatase: A7K98_04790.
Step 8: Sirohydrochlorin <=> Siroheme. Siroheme + 2 H+ <=> Fe2+ + Sirohydrochlorin (R02864, EC 4.99.1.4). Catalysed by uroporphyrin-III C-methyltransferase / precorrin-2 dehydrogenase / sirohydrochlorin ferrochelatase: A7K98_04790.

Ubiquinone biosynthesis, O2-independent, prokaryotes, chorismate (+ polyprenyl-PP) => ubiquinol (module M00989, complete in this genome)
Step 1: Chorismate <=> 4-Hydroxybenzoate. Reaction R01302 (A7K98_18165), as in step 1 of module M00117.
Step 2: 4-Hydroxybenzoate + all-trans-Polyprenyl diphosphate <=> 4-Hydroxy-3-polyprenylbenzoate. Reaction R05000 (A7K98_18160), as in step 2 of module M00117.
Step 3: 4-Hydroxy-3-polyprenylbenzoate <=> 2-Polyprenylphenol. Reaction R04985 (A7K98_18515, A7K98_13750, A7K98_19075), as in step 3 of module M00117.
Step 4: 2-Polyprenylphenol <=> 2-Polyprenyl-6-hydroxyphenol. 2-Polyprenylphenol + Prephenate + Acceptor <=> 2-Polyprenyl-6-hydroxyphenol + Phenylpyruvate + CO2 + Reduced acceptor (R13439, EC 1.97.1.15). Catalysed by 2-(all-trans-polyprenyl)phenol 6-hydroxylase (prephenate) UbiU: A7K98_01320; 2-(all-trans-polyprenyl)phenol 6-hydroxylase (prephenate) UbiV: A7K98_01315.
Step 5: 2-Polyprenyl-6-hydroxyphenol <=> 2-Polyprenyl-6-methoxyphenol. Reaction R08769 (A7K98_13565), as in step 5 of module M00117.
Step 6: 2-Polyprenyl-6-methoxyphenol <=> 2-Methoxy-6-all-trans-polyprenyl-1,4-benzoquinol. 2-Polyprenyl-6-methoxyphenol + Prephenate + Acceptor <=> 2-Methoxy-6-all-trans-polyprenyl-1,4-benzoquinol + Phenylpyruvate + CO2 + Reduced acceptor (R13440, EC 1.97.1.15). Catalysed by 2-(all-trans-polyprenyl)phenol 6-hydroxylase (prephenate) UbiU: A7K98_01320; 2-(all-trans-polyprenyl)phenol 6-hydroxylase (prephenate) UbiV: A7K98_01315.
Step 7: 2-Methoxy-6-all-trans-polyprenyl-1,4-benzoquinol <=> 5-Methoxy-2-methyl-3-(all-trans-polyprenyl)benzene-1,4-diol. Reaction R09737 (A7K98_18555), as in step 7 of module M00117.
Step 8: 5-Methoxy-2-methyl-3-(all-trans-polyprenyl)benzene-1,4-diol <=> 3-Demethylubiquinol. 5-Methoxy-2-methyl-3-(all-trans-polyprenyl)benzene-1,4-diol + Prephenate + Acceptor <=> 3-Demethylubiquinol + Phenylpyruvate + CO2 + Reduced acceptor (R13441, EC 1.97.1.15). Catalysed by 2-(all-trans-polyprenyl)phenol 6-hydroxylase (prephenate) UbiU: A7K98_01320; 2-(all-trans-polyprenyl)phenol 6-hydroxylase (prephenate) UbiV: A7K98_01315.
Step 9: 3-Demethylubiquinol <=> Ubiquinol. Reaction R12657 (A7K98_13565), as in step 9 of module M00117.

Shikimate pathway, phosphoenolpyruvate + erythrose-4P => chorismate (module M00022, complete in this genome)
Step 1: Phosphoenolpyruvate + D-Erythrose 4-phosphate <=> 2-Dehydro-3-deoxy-D-arabino-heptonate 7-phosphate. Phosphoenolpyruvate + D-Erythrose 4-phosphate + H2O <=> 2-Dehydro-3-deoxy-D-arabino-heptonate 7-phosphate + Orthophosphate (R01826, EC 2.5.1.54). Catalysed by 3-deoxy-7-phosphoheptulonate synthase: A7K98_06340, A7K98_08600, A7K98_15430.
Step 2: 2-Dehydro-3-deoxy-D-arabino-heptonate 7-phosphate <=> 3-Dehydroquinate. 2-Dehydro-3-deoxy-D-arabino-heptonate 7-phosphate <=> 3-Dehydroquinate + Orthophosphate (R03083, EC 4.2.3.4). Catalysed by 3-dehydroquinate synthase: A7K98_00380.
Step 3: 3-Dehydroquinate <=> 3-Dehydroshikimate. 3-Dehydroquinate <=> 3-Dehydroshikimate + H2O (R03084, EC 4.2.1.10). Catalysed by 3-dehydroquinate dehydratase I: A7K98_19055; 3-dehydroquinate dehydratase II: A7K98_00880, A7K98_09750.
Step 4: 3-Dehydroshikimate <=> Shikimate. Shikimate + NADP+ <=> 3-Dehydroshikimate + NADPH + H+ (R02413, EC 1.1.1.25). Catalysed by shikimate dehydrogenase: A7K98_00740.
Step 5: Shikimate <=> Shikimate 3-phosphate. ATP + Shikimate <=> ADP + Shikimate 3-phosphate (R02412, EC 2.7.1.71). Catalysed by shikimate kinase: aroK (A7K98_00375), A7K98_05080.
Step 6: Shikimate 3-phosphate <=> 5-O-(1-Carboxyvinyl)-3-phosphoshikimate. Phosphoenolpyruvate + Shikimate 3-phosphate <=> Orthophosphate + 5-O-(1-Carboxyvinyl)-3-phosphoshikimate (R03460, EC 2.5.1.19). Catalysed by 3-phosphoshikimate 1-carboxyvinyltransferase: A7K98_06820.
Step 7: 5-O-(1-Carboxyvinyl)-3-phosphoshikimate <=> Chorismate. 5-O-(1-Carboxyvinyl)-3-phosphoshikimate <=> Chorismate + Orthophosphate (R01714, EC 4.2.3.5). Catalysed by chorismate synthase: A7K98_13860.

Tryptophan biosynthesis, chorismate => tryptophan (module M00023, complete in this genome)
Step 1: Chorismate <=> Anthranilate. Chorismate + Ammonia <=> Anthranilate + Pyruvate + H2O (R00985, EC 4.1.3.27). Catalysed by anthranilate synthase component I: A7K98_10250; anthranilate synthase component II: A7K98_10255. Alternatively: Chorismate + L-Glutamine <=> Anthranilate + Pyruvate + L-Glutamate (R00986, EC 4.1.3.27). Catalysed by anthranilate synthase component I: A7K98_10250; anthranilate synthase component II: A7K98_10255.
Step 2: Anthranilate <=> N-(5-Phospho-D-ribosyl)anthranilate. N-(5-Phospho-D-ribosyl)anthranilate + Diphosphate <=> Anthranilate + 5-Phospho-alpha-D-ribose 1-diphosphate (R01073, EC 2.4.2.18). Catalysed by anthranilate phosphoribosyltransferase: A7K98_10260.
Step 3: N-(5-Phospho-D-ribosyl)anthranilate <=> 1-(2-Carboxyphenylamino)-1-deoxy-D-ribulose 5-phosphate (R03509, EC 5.3.1.24). Catalysed by indole-3-glycerol phosphate synthase / phosphoribosylanthranilate isomerase: A7K98_10265.
Step 4: 1-(2-Carboxyphenylamino)-1-deoxy-D-ribulose 5-phosphate <=> Indoleglycerol phosphate. 1-(2-Carboxyphenylamino)-1-deoxy-D-ribulose 5-phosphate <=> Indoleglycerol phosphate + CO2 + H2O (R03508, EC 4.1.1.48). Catalysed by indole-3-glycerol phosphate synthase / phosphoribosylanthranilate isomerase: A7K98_10265.
Step 5: Indoleglycerol phosphate <=> L-Tryptophan. L-Serine + Indoleglycerol phosphate <=> L-Tryptophan + D-Glyceraldehyde 3-phosphate + H2O (R02722, EC 4.2.1.20). Catalysed by tryptophan synthase alpha chain: A7K98_10275; tryptophan synthase beta chain: A7K98_10270.

Threonine biosynthesis, aspartate => homoserine => threonine (module M00018, complete in this genome)
Step 1: L-Aspartate <=> 4-Phospho-L-aspartate. ATP + L-Aspartate <=> ADP + 4-Phospho-L-aspartate (R00480, EC 2.7.2.4). Catalysed by aspartate kinase: A7K98_18185; bifunctional aspartokinase / homoserine dehydrogenase 1: A7K98_16480; bifunctional aspartokinase / homoserine dehydrogenase 2: A7K98_19820.
Step 2: 4-Phospho-L-aspartate <=> L-Aspartate 4-semialdehyde. L-Aspartate 4-semialdehyde + Orthophosphate + NADP+ <=> 4-Phospho-L-aspartate + NADPH + H+ (R02291, EC 1.2.1.11). Catalysed by aspartate-semialdehyde dehydrogenase: A7K98_00250.
Step 3: L-Aspartate 4-semialdehyde <=> L-Homoserine. L-Homoserine + NAD+ <=> L-Aspartate 4-semialdehyde + NADH + H+ (R01773, EC 1.1.1.3). Catalysed by bifunctional aspartokinase / homoserine dehydrogenase 1: A7K98_16480; bifunctional aspartokinase / homoserine dehydrogenase 2: A7K98_19820. Alternatively: L-Homoserine + NADP+ <=> L-Aspartate 4-semialdehyde + NADPH + H+ (R01775, EC 1.1.1.3). Catalysed by bifunctional aspartokinase / homoserine dehydrogenase 1: A7K98_16480; bifunctional aspartokinase / homoserine dehydrogenase 2: A7K98_19820.
Step 4: L-Homoserine <=> O-Phospho-L-homoserine. ATP + L-Homoserine <=> ADP + O-Phospho-L-homoserine (R01771, EC 2.7.1.39). Catalysed by homoserine kinase: A7K98_16475.
Step 5: O-Phospho-L-homoserine <=> L-Threonine. O-Phospho-L-homoserine + H2O <=> L-Threonine + Orthophosphate (R01466, EC 4.2.3.1). Catalysed by threonine synthase: A7K98_16470.

Pantothenate biosynthesis, valine/L-aspartate => pantothenate (module M00119, complete in this genome)
Step 1: L-Valine <=> 3-Methyl-2-oxobutanoic acid. Reaction R01214 (A7K98_17190, A7K98_19690), as in step 5 of module M00019.
Step 2: 3-Methyl-2-oxobutanoic acid <=> 2-Dehydropantoate. 5,10-Methylenetetrahydrofolate + 3-Methyl-2-oxobutanoic acid + H2O <=> Tetrahydrofolate + 2-Dehydropantoate (R01226, EC 2.1.2.11). Catalysed by 3-methyl-2-oxobutanoate hydroxymethyltransferase: A7K98_16005.
Step 3: 2-Dehydropantoate <=> (R)-Pantoate. (R)-Pantoate + NADP+ <=> 2-Dehydropantoate + NADPH + H+ (R02472, EC 1.1.1.169). Catalysed by 2-dehydropantoate 2-reductase: A7K98_05280, A7K98_12670, A7K98_14655.
Step 4: New starting compound: L-Aspartate <=> beta-Alanine. L-Aspartate <=> beta-Alanine + CO2 (R00489, EC 4.1.1.11). Catalysed by aspartate 1-decarboxylase: A7K98_16015.
Step 5: (R)-Pantoate + beta-Alanine <=> Pantothenate. ATP + (R)-Pantoate + beta-Alanine <=> AMP + Diphosphate + Pantothenate (R02473, EC 6.3.2.1). Catalysed by pantoate--beta-alanine ligase: A7K98_16010.

Leucine biosynthesis, 2-oxoisovalerate => 2-oxoisocaproate (module M00432, complete in this genome)
Step 1: 3-Methyl-2-oxobutanoic acid + Acetyl-CoA <=> alpha-Isopropylmalate. alpha-Isopropylmalate + CoA <=> Acetyl-CoA + 3-Methyl-2-oxobutanoic acid + H2O (R01213, EC 2.3.3.13). Catalysed by 2-isopropylmalate synthase: A7K98_05780, A7K98_16260.
Step 2: alpha-Isopropylmalate <=> (2R,3S)-3-Isopropylmalate. alpha-Isopropylmalate <=> 2-Isopropylmaleate + H2O (R03968, EC 4.2.1.33). Catalysed by 3-isopropylmalate/(R)-2-methylmalate dehydratase large subunit: A7K98_16270; 3-isopropylmalate/(R)-2-methylmalate dehydratase small subunit: A7K98_16275. Then: (2R,3S)-3-Isopropylmalate <=> 2-Isopropylmaleate + H2O (R04001, EC 4.2.1.33). Catalysed by 3-isopropylmalate/(R)-2-methylmalate dehydratase large subunit: A7K98_16270; 3-isopropylmalate/(R)-2-methylmalate dehydratase small subunit: A7K98_16275.
Step 3: (2R,3S)-3-Isopropylmalate => 4-Methyl-2-oxopentanoate. (2R,3S)-3-Isopropylmalate + NAD+ <=> (2S)-2-Isopropyl-3-oxosuccinate + NADH + H+ (R04426, EC 1.1.1.85). Catalysed by 3-isopropylmalate dehydrogenase: A7K98_16265. Then: 4-Methyl-2-oxopentanoate + CO2 <=> (2S)-2-Isopropyl-3-oxosuccinate (R01652). Non-enzymatic.

dTDP-L-Rha biosynthesis, Glc-1P => dTDP-L-Rha (module M00793, complete in this genome)
Step 1: D-Glucose 1-phosphate <=> dTDP-glucose. dTTP + D-Glucose 1-phosphate <=> Diphosphate + dTDP-glucose (R02328, EC 2.7.7.24). Catalysed by glucose-1-phosphate thymidylyltransferase: A7K98_04265.
Step 2: dTDP-glucose <=> dTDP-4-oxo-6-deoxy-D-glucose. dTDP-glucose <=> dTDP-4-oxo-6-deoxy-D-glucose + H2O (R06513, EC 4.2.1.46). Catalysed by dTDP-glucose 4,6-dehydratase: A7K98_04260.
Step 3: dTDP-4-oxo-6-deoxy-D-glucose <=> dTDP-4-dehydro-beta-L-rhamnose (R06514, EC 5.1.3.13). Catalysed by dTDP-4-dehydrorhamnose 3,5-epimerase: A7K98_04270.
Step 4: dTDP-4-dehydro-beta-L-rhamnose <=> dTDP-L-rhamnose. dTDP-L-rhamnose + NADP+ <=> dTDP-4-dehydro-beta-L-rhamnose + NADPH + H+ (R02777, EC 1.1.1.133). Catalysed by dTDP-4-dehydrorhamnose reductase: A7K98_04310.

Phenylalanine biosynthesis, chorismate => phenylpyruvate => phenylalanine (module M00024, complete in this genome)
Step 1: Chorismate <=> Prephenate (R01715, EC 5.4.99.5). Catalysed by chorismate mutase / prephenate dehydratase: A7K98_15420; chorismate mutase / prephenate dehydrogenase: tyrA (A7K98_15425).
